One subsystem of AGORA2 Lactobacillus plantarum UCMA 3037, a genome-scale metabolic model of Lactobacillus plantarum UCMA 3037, version 2.01: 3 reactions and 2 genes.
Reactions are grouped by the subsystem they have in other AGORA2 strains.

1. CMP-N-acetylneuraminate:alpha-N-acetylneuraminyl-2,3-beta-D-galactoside alpha-2,8-N-acetylneuraminyltransferase
   CMP-N-acetyl-beta-neuraminate(2-) + alpha-N-acetylneuraminosyl-(2->3)-beta-D-galactosyl-(1->4)-beta-D-glucosylceramide(1-) ⇌ CMP + GD3 + H+  (cytoplasm)
   Genes: H073_RS02685

2. CMP-N-acetylneuraminate:alpha-N-acetylneuraminyl-2,3-beta-D-galactoside alpha-2,8-N-acetylneuraminyltransferase
   alpha-N-Acetylneuraminyl-2,3-beta-D-galactosyl-R + CMP-N-acetyl-beta-neuraminate(2-) ⇌ alpha-N-Acetylneuraminyl-2,8-alpha-N-acetylneuraminyl-2,3-beta-D- galactosyl-R + CMP + H+  (cytoplasm)
   Genes: H073_RS02685

3. D-Galactosyl-N-acetyl-D-galactosaminyl-(N-acetylneuraminyl)-D- galactosyl-D-glucosylceramide galactohydrolase
   ganglioside GM1 + H2O ⇌ N-Acetyl-D-galactosaminyl-1,4-beta-N-acetylneuraminyl-2,3-alpha-D- galactosyl-1,4-beta-D-glucosylceramide + D-Galactose  (cytoplasm)
   Genes: WP_003645006.1

Genes: H073_RS02685, WP_003645006.1

Subsystem: N-glycan degradation